A KEGG organism pathway
Organism: Streptococcus pneumoniae SPN994038 (serotype 3) (Prokaryotes > Bacteria > Bacilli > Streptococcus)
The steps and any description are KEGG's general ones. This genome's genes are matched to them by orthology.

Reaction sequence 1
(1) L-Serine => O-Acetyl-L-serine. L-Serine + Acetyl-CoA <=> O-Acetyl-L-serine + CoA (R00586, EC 2.3.1.30). Catalysed by serine O-acetyltransferase: cysE (SPN994038_05310).
(2) O-Acetyl-L-serine + Hydrogen sulfide => L-Cysteine. O-Acetyl-L-serine + Hydrogen sulfide <=> L-Cysteine + Acetate (R00897, EC 2.5.1.47). Catalysed by cysteine synthase: cysM (SPN994038_19440).

Further reactions
3'-Phosphoadenylyl sulfate => Adenylyl sulfate. 3'-Phosphoadenylyl sulfate + H2O <=> Adenylyl sulfate + Orthophosphate (R00508, EC 3.1.3.7). Catalysed by bifunctional oligoribonuclease and PAP phosphatase NrnA: SPN994038_11510.
O-Succinyl-L-homoserine + Hydrogen sulfide => Succinate + L-Homocysteine. O-Succinyl-L-homoserine + Hydrogen sulfide <=> L-Homocysteine + Succinate (R01288, EC 2.5.1.48). Catalysed by cystathionine gamma-synthase: SPN994038_13250.
L-Homoserine => O-Succinyl-L-homoserine. Succinyl-CoA + L-Homoserine <=> CoA + O-Succinyl-L-homoserine (R01777, EC 2.3.1.46). Catalysed by homoserine O-succinyltransferase/O-acetyltransferase: metA (SPN994038_13730).

This pathway is Sulfur metabolism - Streptococcus pneumoniae SPN994038 (serotype 3).
KEGG pathway spnm00920
Class: Metabolism > Energy metabolism

Modules complete in this genome
Cysteine biosynthesis, serine => cysteine (M00021)
